One subsystem of AGORA 1.03 Butyrivibrio crossotus DSM 2876, a genome-scale metabolic model of Butyrivibrio crossotus DSM 2876: 8 reactions and 7 genes.

- LL-2,6-Diaminoheptanedioate + 2-Oxoglutarate <=> L-glutamate(1-) + H2O + H+ + 2,3,4,5-Tetrahydrodipicolinate in the cytosol. L,L-diaminopimelate aminotransferase, encoded by 511680.4.peg.1071.
- 6-amino-2-oxohexanoic acid <=> 1-piperideine-2-carboxylate + H2O in the cytosol. 6-Amino-2-oxohexanoate cyclation, no gene assigned.
- LL-2,6-Diaminoheptanedioate <=> meso-2,6-Diaminoheptanedioate in the cytosol. diaminopimelate epimerase (EC 5.1.1.7), encoded by 511680.4.peg.1072.
- meso-2,6-Diaminoheptanedioate + H+ => CO2 + L-lysinium(1+) in the cytosol. diaminopimelate decarboxylase (EC 4.1.1.20), encoded by 511680.4.peg.158.
- H+ + L-lysinium(1+) => 1,5-Diaminopentane + CO2 in the cytosol. lysine decarboxylase (EC 4.1.1.18), encoded by 511680.4.peg.1873 or 511680.4.peg.2352.
- L-Aspartate 4-semialdehyde + pyruvate => 2,3-Dihydrodipicolinate + 2 H2O + H+ in the cytosol. dihydrodipicolinate synthase, encoded by 511680.4.peg.1893.
- 2,3-Dihydrodipicolinate + H+ + NADPH => NADP+ + 2,3,4,5-Tetrahydrodipicolinate in the cytosol. dihydrodipicolinate reductase (NADPH) (EC 1.3.1.26), encoded by 511680.4.peg.1892.
- L-2-Amino-6-oxopimelate => H2O + H+ + 2,3,4,5-Tetrahydrodipicolinate in the cytosol. L-2-Amino-6-oxopimelate conversion to 2,3,4,5-Tetrahydrodipicolinate (spontaneous), no gene assigned.

Subsystem: Lysine metabolism